Reactions with no subsystem in an organism or community that the file does not name (part 6 of 7)
Subsystem of model_updatedBiggDatabase (BioSystemsUM/bit-analysis), a genome-scale metabolic model of an organism or community that the file does not name. It holds 1003 reactions and 512 genes.

698. dutp c+h2o c→dump c+h c+ppi c, EC 3.6.1.9, 3.6.1.23
   dutp c DUTP C9H11N2O14P3 + h2o c H2O H2O → h c H+ + dump c DUMP C9H11N2O8P + ppi c Diphosphate  (cytosol)
   Genes: NP_214550

699. atp c+dump c→adp c+dudp c, EC 2.7.4.4, 2.7.4.9, 2.7.4.13
   dump c DUMP C9H11N2O8P + atp c ATP C10H12N5O13P3 → adp c ADP C10H12N5O10P2 + dudp c DUDP C9H11N2O11P2  (cytosol)
   Genes: NP_216537 or NP_218386

700. atp c+dump c⇌adp c+dudp c, EC 2.7.4.4, 2.7.4.9, 2.7.4.13
   dump c DUMP C9H11N2O8P + atp c ATP C10H12N5O13P3 ⇌ adp c ADP C10H12N5O10P2 + dudp c DUDP C9H11N2O11P2  (cytosol)

701. g6p B c⇌f6p c, EC 5.3.1.9
   g6p B c Beta D glucose 6 phosphate C6H11O9P ⇌ f6p c D-Fructose 6-phosphate  (cytosol)
   Genes: NP_216619

702. adp c+f6p c→amp c+fdp c+h c, EC 2.7.1.146
   adp c ADP C10H12N5O10P2 + f6p c D-Fructose 6-phosphate → amp c AMP C10H12N5O7P + h c H+ + fdp c D-Fructose 1,6-bisphosphate  (cytosol)

703. f6p c+itp c→fdp c+h c+idp c
   f6p c D-Fructose 6-phosphate + itp c ITP C10H11N4O14P3 → h c H+ + idp c IDP C10H11N4O11P2 + fdp c D-Fructose 1,6-bisphosphate  (cytosol)
   Genes: NP_215315

704. e4p c+xu5p D c⇌f6p c+g3p c, EC 2.2.1.1
   xu5p D c D-Xylulose 5-phosphate + e4p c D-Erythrose 4-phosphate ⇌ g3p c Glyceraldehyde 3-phosphate + f6p c D-Fructose 6-phosphate  (cytosol)
   Genes: NP_215129

705. g3p c→mthgxl c+pi c
   g3p c Glyceraldehyde 3-phosphate → mthgxl c Methylglyoxal + pi c Phosphate  (cytosol)

706. dhap c⇌g3p c, EC 5.3.1.1
   dhap c Dihydroxyacetone phosphate ⇌ g3p c Glyceraldehyde 3-phosphate  (cytosol)
   Genes: NP_218188

707. g3p c+gln L c+r5p c→pydx5p c+unk2 BS c
   r5p c Alpha-D-Ribose 5-phosphate + g3p c Glyceraldehyde 3-phosphate + gln L c L-Glutamine → pydx5p c Pyridoxal 5'-phosphate + unk2 BS c Unknown 2 C5H17O11NP  (cytosol)
   Genes: NP_216435 and NP_216688

708. ala D c+pydx5p c→pyam5p c+pyr c
   pydx5p c Pyridoxal 5'-phosphate + ala D c D-Alanine → pyam5p c Pyridoxamine 5'-phosphate + pyr c Pyruvate  (cytosol)

709. prpp c+ura c→ppi c+ump c, EC 2.4.2.9
   ura c Uracil + prpp c 5-Phospho-alpha-D-ribose 1-diphosphate → ppi c Diphosphate + ump c UMP C9H11N2O9P  (cytosol)
   Genes: NP_217748 or NP_215703

710. 8.0ipdp c+ttc ggdp c→8.0ppi c+ddcpdp c
   ttc ggdp c Trans,trans,cis-Geranylgeranyl diphosphate + 8 ipdp c Isopentenyl diphosphate → 8 ppi c Diphosphate + ddcpdp c Dodecaprenyldiphosphate  (cytosol)

711. 7.0ipdp c+tcggrpp c→7.0ppi c+dtpcudcpp c
   7 ipdp c Isopentenyl diphosphate + tcggrpp c Trans trans cis Geranylgeranyl pyrophosphate C20H33O7P2 → 7 ppi c Diphosphate + dtpcudcpp c Di trans poly cis Undecaprenyl diphosphate C55H89O7P2  (cytosol)
   Genes: NP_217847 or NP_214978

712. hpyr c⇌2h3oppan c, EC 5.3.1.22
   hpyr c Hydroxypyruvate ⇌ 2h3oppan c 2-Hydroxy-3-oxopropanoate  (cytosol)

713. h2o c+ttetdec2enoylcoa c⇌m3yristcoa c
   ttetdec2enoylcoa_c_Trans tetradec-2-enoyl-coa + h2o c H2O H2O ⇌ m3yristcoa c (S)-3-Hydroxytetradecanoyl-CoA  (cytosol)

714. cyan c+tsul c→h c+so3 c+tcynt c, EC 2.8.1.1
   cyan c Hydrogen cyanide + tsul c Thiosulfate → h c H+ + tcynt c Thiocyanate + so3 c Sulfite  (cytosol)
   Genes: NP_214865 or NP_216717 or NP_215394 or NP_214934

715. acser c+tsul c→ac c+scys L c, EC 2.5.1.47
   acser c O-Acetyl-L-serine + tsul c Thiosulfate → ac c Acetate + scys L c S-Sulfo-L-cysteine  (cytosol)
   Genes: NP_218272 or NP_217866 or NP_217910 or YP_177799 or NP_218225 or NP_215697

716. h2o c+ncam c→nac c+nh4 c, EC 3.5.1.19
   ncam c Nicotinamide + h2o c H2O H2O → nac c Nicotinate + nh4 c Ammonium  (cytosol)
   Genes: NP_215326

717. ru5p D c⇌xu5p D c, EC 5.1.3.1
   ru5p D c D-Ribulose 5-phosphate ⇌ xu5p D c D-Xylulose 5-phosphate  (cytosol)
   Genes: NP_215271

718. ru5p L c⇌xu5p D c, EC 5.1.3.4
   ru5p L c L-Ribulose 5-phosphate ⇌ xu5p D c D-Xylulose 5-phosphate  (cytosol)
   Genes: YP_177971

719. h2o c+xan c→u45imzc c
   h2o c H2O H2O + xan c Xanthine → u45imzc c 4-ureido-5-imidazole carboxylate  (cytosol)

720. atp c+thymd c→adp c+dtmp c+h c, EC 2.7.1.145, 2.7.1.21
   thymd c Thymidine C10H14N2O5 + atp c ATP C10H12N5O13P3 → adp c ADP C10H12N5O10P2 + h c H+ + dtmp c DTMP C10H13N2O8P  (cytosol)

721. asp L c+atp c+trnaasp c→amp c+asptrna c+ppi c, EC 6.1.1.12, 6.1.1.23
   trnaasp c TRNA(Asp) + asp L c L-Aspartate + atp c ATP C10H12N5O13P3 → amp c AMP C10H12N5O7P + asptrna c L-Aspartyl-tRNA(Asp) + ppi c Diphosphate  (cytosol)
   Genes: YP_177783

722. asp L c+h2o c+o2 c→h2o2 c+nh4 c+oaa c, EC 1.4.3.16, 1.4.3.2
   asp L c L-Aspartate + h2o c H2O H2O + o2 c O2 O2 → h2o2 c Hydrogen peroxide + oaa c Oxaloacetate + nh4 c Ammonium  (cytosol)
   Genes: NP_217238 or NP_217592 or NP_216767 or NP_217694

723. atp c+oaa c→adp c+co2 c+pep c, EC 4.1.1.49
   oaa c Oxaloacetate + atp c ATP C10H12N5O13P3 → adp c ADP C10H12N5O10P2 + co2 c CO2 CO2 + pep c Phosphoenolpyruvate  (cytosol)

724. e4p c+h2o c+pep c→2dda7p c+pi c, EC 2.5.1.54
   pep c Phosphoenolpyruvate + h2o c H2O H2O + e4p c D-Erythrose 4-phosphate → pi c Phosphate + 2dda7p c 2-Dehydro-3-deoxy-D-arabino-heptonate 7-phosphate  (cytosol)

725. 2dda7p c→3dhq c+pi c, EC 4.2.3.4
   2dda7p c 2-Dehydro-3-deoxy-D-arabino-heptonate 7-phosphate → pi c Phosphate + 3dhq c 3-Dehydroquinate  (cytosol)
   Genes: NP_216969

726. 3dhq c→3dhsk c+h2o c, EC 4.2.1.10
   3dhq c 3-Dehydroquinate → 3dhsk c 3-Dehydroshikimate + h2o c H2O H2O  (cytosol)
   Genes: NP_215868 or NP_217733

727. pep c+uacgam c→pi c+uaccg c, EC 2.5.1.7
   uacgam c UDP-N-acetyl-D-glucosamine + pep c Phosphoenolpyruvate → pi c Phosphate + uaccg c UDP-N-acetyl-3-O-(1-carboxyvinyl)-D-glucosamine  (cytosol)
   Genes: NP_214611

728. oaa c+pydam c→asp L c+pydx c
   oaa c Oxaloacetate + pydam c Pyridoxamine → pydx c Pyridoxal + asp L c L-Aspartate  (cytosol)

729. asp L c+atp c+gln L c+h2o c→amp c+asn L c+glu L c+h c+ppi c, EC 6.3.5.4
   asp L c L-Aspartate + atp c ATP C10H12N5O13P3 + h2o c H2O H2O + gln L c L-Glutamine → amp c AMP C10H12N5O7P + h c H+ + glu L c L-Glutamate + asn L c L-Asparagine + ppi c Diphosphate  (cytosol)
   Genes: YP_177930 or NP_218344

730. asp L c+2kmb c→met L c+oaa c
   asp L c L-Aspartate + 2kmb c 2-keto-4-methylthiobutyrate → met L c L-Methionine + oaa c Oxaloacetate  (cytosol)
   Genes: NP_215795 or NP_216159 or NP_217501 or NP_216547 or NP_217059 or NP_218354

731. atp c+met L c+trnamet c→amp c+mettrna c+ppi c, EC 6.1.1.10
   met L c L-Methionine + atp c ATP C10H12N5O13P3 + trnamet c TRNA(Met) → amp c AMP C10H12N5O7P + ppi c Diphosphate + mettrna c L-Methionyl-tRNA (Met)  (cytosol)
   Genes: NP_218359

732. asp L c+o2 c→h c+h2o2 c+iasp c, EC 1.4.3.16
   asp L c L-Aspartate + o2 c O2 O2 → h2o2 c Hydrogen peroxide + h c H+ + iasp c Iminoaspartate  (cytosol)
   Genes: NP_217238 or NP_217592 or NP_216767 or NP_217694

733. asp L c+gtp c+imp c→dcamp c+gdp c+2.0h c+pi c, EC 6.3.4.4
   imp c IMP C10H11N4O8P + asp L c L-Aspartate + gtp c GTP C10H12N5O14P3 → pi c Phosphate + gdp c GDP C10H12N5O11P2 + 2 h c H+ + dcamp c N6-(1,2-Dicarboxyethyl)-AMP  (cytosol)
   Genes: NP_218418

734. m5t23dopp c→h23k5mt1pp c
   m5t23dopp c 5-(methylthio)-2,3-dioxopentyl phosphate → h23k5mt1pp c 2-hydroxy-3-keto-5-methylthio-1-phosphopentene  (cytosol)

735. h2o c+h23k5mt1pp c→2.0h c+pi c+d12h5mtp c
   h23k5mt1pp c 2-hydroxy-3-keto-5-methylthio-1-phosphopentene + h2o c H2O H2O → pi c Phosphate + 2 h c H+ + d12h5mtp c 5-(methylthio)-2,3-dioxopentyl phosphate  (cytosol)

736. atp c+skm c→adp c+h c+skm5p c, EC 2.7.1.71
   skm c Shikimate + atp c ATP C10H12N5O13P3 → adp c ADP C10H12N5O10P2 + h c H+ + skm5p c Shikimate 5-phosphate  (cytosol)
   Genes: NP_216716

737. 2pg c⇌3pg c, EC 5.4.2.1, 5.4.2.12, 5.4.2.11
   2pg c D-Glycerate 2-phosphate ⇌ 3pg c 3-Phospho-D-glycerate  (cytosol)
   Genes: NP_217418 or NP_215975 or NP_218046

738. ala D c+gpgl c+phosglcdihexdec c→lpteichoic c
   gpgl c Glycerophosphoglycoglycerolipid + ala D c D-Alanine + phosglcdihexdec_c_Phosphatidylglycerol dihexadecanoyl → lpteichoic c Lipoteichoic acid  (cytosol)

739. 2400.0ala D c+2400.0atp c+2400.0h2o c+2400.0cdpglyc c+d12dg BS c→2400.0amp c+2400.0cmp c+4800.0h c+2400.0ppi c+lipo3 24 BS c
   2400 cdpglyc c CDPglycerol C12H19N3O13P2 + d12dg BS c Diglucosyl 1 2 diacylglycerol C4636H8672O1500 + 2400 ala D c D-Alanine + 2400 atp c ATP C10H12N5O13P3 + 2400 h2o c H2O H2O → 2400 amp c AMP C10H12N5O7P + 4800 h c H+ + 2400 cmp c CMP C9H12N3O8P + 2400 ppi c Diphosphate + lipo3 24 BS c Lipoteichoic acid n24 linked D alanine substituted C19036H39872N2400O18300P2400  (cytosol)

740. 45.0ala D c+45.0atp c+45.0h2o c+uacgam c+uacmam c+45.0cdpglyc c→45.0amp c+45.0cmp c+91.0h c+45.0ppi c+udp c+ump c+gtca2 45 BS c
   uacmam c UDP-N-acetyl-D-mannosamine + 45 cdpglyc c CDPglycerol C12H19N3O13P2 + uacgam c UDP-N-acetyl-D-glucosamine + 45 ala D c D-Alanine + 45 atp c ATP C10H12N5O13P3 + 45 h2o c H2O H2O → 45 amp c AMP C10H12N5O7P + 91 h c H+ + 45 cmp c CMP C9H12N3O8P + gtca2 45 BS c Glycerol teichoic acid n45 unlinked D ala substituted C286H612N47O328P46 + 45 ppi c Diphosphate + udp c UDP C9H11N2O12P2 + ump c UMP C9H11N2O9P  (cytosol)

741. ala D c+gpgl c+phosglcdioctdec c→lpteichoic c
   phosglcdioctdec_c_Phosphatidylglycerol dioctadecanoyl + gpgl c Glycerophosphoglycoglycerolipid + ala D c D-Alanine → lpteichoic c Lipoteichoic acid  (cytosol)

742. ala D c+gpgl c+phosglcditetdec c→lpteichoic c
   gpgl c Glycerophosphoglycoglycerolipid + ala D c D-Alanine + phosglcditetdec_c_Phosphatidylglycerol ditetradecanoyl → lpteichoic c Lipoteichoic acid  (cytosol)

743. atp c+pro L c+trnapro c→amp c+ppi c+protrna c, EC 6.1.1.15
   trnapro c TRNA(Pro) + pro L c L-Proline + atp c ATP C10H12N5O13P3 → amp c AMP C10H12N5O7P + protrna c L-Prolyl-tRNA(Pro) + ppi c Diphosphate  (cytosol)

744. atp c+hco3 c+ppcoa c→adp c+h c+mmcoa S c+pi c, EC 6.4.1.3
   ppcoa c Propanoyl-CoA + atp c ATP C10H12N5O13P3 + hco3 c Bicarbonate → pi c Phosphate + adp c ADP C10H12N5O10P2 + h c H+ + mmcoa S c (S)-Methylmalonyl-CoA  (cytosol)
   Genes: NP_216467 or NP_218394 or NP_214640 or NP_217977 or YP_177790

745. gdp c+trdrd c→dgdp c+h2o c+trdox c, EC 1.17.4.1
   gdp c GDP C10H12N5O11P2 + trdrd c Reduced thioredoxin → trdox c Oxidized thioredoxin + dgdp c DGDP C10H12N5O10P2 + h2o c H2O H2O  (cytosol)
   Genes: (NP_217503 and NP_217342 and YP_177807) or YP_177833

746. atp c+dgmp c⇌adp c+dgdp c, EC 2.7.4.8, 2.7.4.12, 2.7.4.13
   dgmp c DGMP C10H12N5O7P + atp c ATP C10H12N5O13P3 ⇌ adp c ADP C10H12N5O10P2 + dgdp c DGDP C10H12N5O10P2  (cytosol)
   Genes: YP_009030038

747. trdrd c→2.0h c+trdox c
   trdrd c Reduced thioredoxin → 2 h c H+ + trdox c Oxidized thioredoxin  (cytosol)

748. adp c+trdrd c→dadp c+h2o c+trdox c, EC 1.17.4.1
   adp c ADP C10H12N5O10P2 + trdrd c Reduced thioredoxin → trdox c Oxidized thioredoxin + dadp c DADP C10H12N5O9P2 + h2o c H2O H2O  (cytosol)
   Genes: (NP_217503 and NP_217342 and YP_177807) or YP_177833

749. atp c+dadp c⇌adp c+datp c, EC 2.7.4.6
   dadp c DADP C10H12N5O9P2 + atp c ATP C10H12N5O13P3 ⇌ adp c ADP C10H12N5O10P2 + datp c DATP C10H12N5O12P3  (cytosol)
   Genes: NP_215477

750. atp c+damp c⇌adp c+dadp c, EC 2.7.4.3, 2.7.4.11, 2.7.4.13
   damp c DAMP C10H12N5O6P + atp c ATP C10H12N5O13P3 ⇌ adp c ADP C10H12N5O10P2 + dadp c DADP C10H12N5O9P2  (cytosol)
   Genes: NP_216374

751. paps c+trdrd c→2.0h c+pap c+so3 c+trdox c, EC 1.8.4.8
   paps c 3'-Phosphoadenylyl sulfate + trdrd c Reduced thioredoxin → 2 h c H+ + pap c Adenosine 3',5'-bisphosphate + trdox c Oxidized thioredoxin + so3 c Sulfite  (cytosol)
   Genes: NP_215237

752. trdrd c+elecacceptoxi c→2.0h c+trdox c+elecacceptred c
   trdrd c Reduced thioredoxin + elecacceptoxi_c_Oxidized electron acceptor → 2 h c H+ + trdox c Oxidized thioredoxin + elecacceptred_c_Reduced electron acceptor  (cytosol)

753. trdrd c+plrxox c→trdox c+plrxrd c
   plrxox c Plasmoredoxin,oxidized + trdrd c Reduced thioredoxin → plrxrd c Plasmoredoxin,reduced + trdox c Oxidized thioredoxin  (cytosol)

754. adn c+h2o c→ade c+rib D c, EC 3.2.2.1, 3.2.2.7, 3.2.2.8
   adn c Adenosine + h2o c H2O H2O → ade c Adenine + rib D c D-Ribose  (cytosol)
   Genes: NP_216438

755. g1p c⇌g6p c, EC 5.4.2.8, 5.4.2.5, 5.4.2.2
   g1p c D-Glucose 1-phosphate ⇌ g6p c D-Glucose 6-phosphate  (cytosol)
   Genes: NP_215404 or NP_217654 or NP_217356

756. g6p c→g6p B c, EC 5.3.1.9, 5.1.3.15
   g6p c D-Glucose 6-phosphate → g6p B c Beta D glucose 6 phosphate C6H11O9P  (cytosol)
   Genes: NP_216619

757. g6p c⇌g6p A c
   g6p c D-Glucose 6-phosphate ⇌ g6p A c Alpha-D-glucose 6 phosphate  (cytosol)

758. g1p c⇌g6p A c, EC 5.4.2.5, 5.4.2.2
   g1p c D-Glucose 1-phosphate ⇌ g6p A c Alpha-D-glucose 6 phosphate  (cytosol)
   Genes: NP_215404 or NP_217654 or NP_217856

759. h2o c+ptth c→pnto R c+cysam c, EC 3.5.1.92
   ptth c Pantetheine + h2o c H2O H2O → cysam c Cysteamine C2H8NS + pnto R c (R)-Pantothenate  (cytosol)
   Genes: NP_215842

760. atp c+pnto R c→4ppan c+adp c+h c, EC 2.7.1.33
   pnto R c (R)-Pantothenate + atp c ATP C10H12N5O13P3 → adp c ADP C10H12N5O10P2 + h c H+ + 4ppan c D-4'-Phosphopantothenate  (cytosol)
   Genes: NP_216914 or NP_217638

761. p3almacp c⇌h2o c+thexdecenoylacp c
   p3almacp c (3R)-3hydroxypalmitoyl-[acp] ⇌ thexdecenoylacp_c_Trans hexadecenoyl-[acp] + h2o c H2O H2O  (cytosol)

762. 23dhmp c→h2o c+2o3mpt c
   23dhmp c (R)-2,3-Dihydroxy-3-methylpentanoate → h2o c H2O H2O + 2o3mpt c R 2 Oxo 3 methylpentanoate C6H9O3  (cytosol)
   Genes: NP_214943

763. atp c+trnaval c+val L c→amp c+ppi c+valtrna c, EC 6.1.1.9
   trnaval c TRNA(Val) + val L c L-Valine + atp c ATP C10H12N5O13P3 → amp c AMP C10H12N5O7P + valtrna c L-Valyl-tRNA(Val) + ppi c Diphosphate  (cytosol)
   Genes: NP_217532

764. for c+nadp c←co2 c+nadph c
   nadph c Nicotinamide adenine dinucleotide phosphate - reduced + co2 c CO2 CO2 → for c Formate + nadp c Nicotinamide adenine dinucleotide phosphate  (cytosol)
   Genes: NP_215774

765. nadph c+fol c→dhf c+nadp c, EC 1.5.1.3
   nadph c Nicotinamide adenine dinucleotide phosphate - reduced + fol c Folate → nadp c Nicotinamide adenine dinucleotide phosphate + dhf c 7,8-Dihydrofolate  (cytosol)
   Genes: NP_216383

766. udpg c+crm pf 18 1 18 0 c→h c+udp c+gluside 18 1 18 0 c
   udpg c UDPglucose + crm pf 18 1 18 0 c N-(octadecanoyl)-sphing-4-enine → h c H+ + gluside 18 1 18 0 c N-(octadecanoyl)-1- -glucosyl-sphing-4-enine + udp c UDP C9H11N2O12P2  (cytosol)
   Genes: NP_218280

767. o2 c+2.02mbcoa c→2.0h2o c+2.02mb2coa c, EC 1.3.99.2
   2 2mbcoa c 2-Methylbutanoyl-CoA + o2 c O2 O2 → 2 h2o c H2O H2O + 2 2mb2coa c Trans-2-Methylbut-2-enoyl-CoA  (cytosol)
   Genes: NP_216726 or NP_216561 or NP_217669 or NP_214568 or NP_217268 or YP_177808 or NP_214766 or NP_218132 or NP_216598 or NP_215874 or NP_217416 or NP_215210 or NP_217737 or NP_218230 or NP_216855 or YP_177950 or NP_215630 or YP_177991 or YP_009030035 or NP_217578

768. 10fthf c+h2o c→for c+h c+thf c, EC 3.5.1.10
   h2o c H2O H2O + 10fthf c 10-Formyltetrahydrofolate → for c Formate + h c H+ + thf c 5,6,7,8-Tetrahydrofolate  (cytosol)
   Genes: YP_177962

769. h2o c+pppgpp c→8.0h c+pi c+ppgpp c
   pppgpp c PppGpp + h2o c H2O H2O → pi c Phosphate + ppgpp c Guanosine 3',5'-bis(diphosphate) + 8 h c H+  (cytosol)
   Genes: NP_215438 or NP_217429

770. h2o c+ppgpp c→gdp c+ppi c, EC 3.1.7.2
   ppgpp c Guanosine 3',5'-bis(diphosphate) + h2o c H2O H2O → gdp c GDP C10H12N5O11P2 + ppi c Diphosphate  (cytosol)
   Genes: NP_218307

771. dhnpt c⇌gcald c+2ahhmp c
   dhnpt c Dihydroneopterin ⇌ 2ahhmp c 2 Amino 4 hydroxy 6 hydroxymethyl 7 8 dihydropteridine C7H9N5O2 + gcald c Glycolaldehyde  (cytosol)
   Genes: NP_215041

772. air c+atp c+co2 c+h2o c→5aizc c+adp c+2.0h c+pi c
   co2 c CO2 CO2 + air c 5-amino-1-(5-phospho-D-ribosyl)imidazole + atp c ATP C10H12N5O13P3 + h2o c H2O H2O → pi c Phosphate + adp c ADP C10H12N5O10P2 + 2 h c H+ + 5aizc c 5-amino-1-(5-phospho-D-ribosyl)imidazole-4-carboxylate  (cytosol)
   Genes: NP_218204 and NP_214949

773. air c+amet c→2mahmp c+dad 5 c+for c+met L c+co c
   air c 5-amino-1-(5-phospho-D-ribosyl)imidazole + amet c S-Adenosyl-L-methionine → co c Carbon monoxide + for c Formate + 2mahmp c 2-Methyl-4-amino-5-hydroxymethylpyrimidine diphosphate + met L c L-Methionine + dad 5 c 5'-Deoxyadenosine  (cytosol)
   Genes: NP_214519

774. air c+amet c→2mahmp c+dad 2 c+for c+met L c+co c
   air c 5-amino-1-(5-phospho-D-ribosyl)imidazole + amet c S-Adenosyl-L-methionine → co c Carbon monoxide + for c Formate + 2mahmp c 2-Methyl-4-amino-5-hydroxymethylpyrimidine diphosphate + met L c L-Methionine + dad 2 c Deoxyadenosine  (cytosol)
   Genes: NP_214519

775. atp c+dad 2 c→adp c+damp c+h c, EC 2.7.1.74, 2.7.1.145, 2.7.1.76
   dad 2 c Deoxyadenosine + atp c ATP C10H12N5O13P3 → adp c ADP C10H12N5O10P2 + h c H+ + damp c DAMP C10H12N5O6P  (cytosol)

776. acon C c+h2o c⇌icit c, EC 4.2.1.3
   acon C c Cis-Aconitate + h2o c H2O H2O ⇌ icit c Isocitrate  (cytosol)
   Genes: NP_216135

777. cit c⇌acon C c+h2o c, EC 4.2.1.3
   cit c Citrate ⇌ acon C c Cis-Aconitate + h2o c H2O H2O  (cytosol)
   Genes: NP_216135

778. alaala c+h2o c→2.0ala D c, EC 3.4.13.22
   alaala c D-Alanyl-D-alanine + h2o c H2O H2O → 2 ala D c D-Alanine  (cytosol)
   Genes: NP_218000

779. sbzcoa c→coa c+dhna c, EC 4.1.3.36
   sbzcoa c O-Succinylbenzoyl-CoA → dhna c 1,4-Dihydroxy-2-naphthoate + coa c Coenzyme A  (cytosol)
   Genes: YP_177661 or NP_214701 or NP_215390 or NP_217983 or YP_007412423 or NP_218010 or NP_217736 or YP_177800 or NP_215197 or NP_215384 or NP_214607 or YP_177941 or NP_216115 or YP_177758 or NP_216527

780. atp c+s7p c→adp c+h c+s17bp c, EC 2.7.1.11
   s7p c Sedoheptulose 7-phosphate + atp c ATP C10H12N5O13P3 → adp c ADP C10H12N5O10P2 + h c H+ + s17bp c Sedoheptulose 1,7-bisphosphate  (cytosol)
   Genes: NP_215315

781. atp c+trnatrp c+trp L c→amp c+ppi c+trptrna c, EC 6.1.1.2
   trp L c L-Tryptophan + atp c ATP C10H12N5O13P3 + trnatrp c TRNA(Trp) → amp c AMP C10H12N5O7P + ppi c Diphosphate + trptrna c L-Tryptophanyl-tRNA(Trp)  (cytosol)
   Genes: NP_216295

782. glusemald c⇌h2o c+pyr5carb c
   glusemald c L-Glutamate 5-semialdehyde ⇌ pyr5carb c Pyrroline-5-carboxylate + h2o c H2O H2O  (cytosol)

783. h2o c+sl2a6o c→26dap LL c+succ c
   sl2a6o c N-Succinyl-2-L-amino-6-oxoheptanedioate + h2o c H2O H2O → 26dap LL c LL-2,6-Diaminoheptanedioate + succ c Succinate  (cytosol)
   Genes: NP_215842 or NP_215085

784. gln L c+prlp c→aicar c+eig3p c+glu L c+h c
   prlp c 5-[(5-phospho-1-deoxyribulos-1-ylamino)methylideneamino]-1-(5-phosphoribosyl)imidazole-4-carboxamide + gln L c L-Glutamine → aicar c 5-Amino-1-(5-Phospho-D-ribosyl)imidazole-4-carboxamide + h c H+ + glu L c L-Glutamate + eig3p c D-erythro-1-(Imidazol-4-yl)glycerol 3-phosphate  (cytosol)
   Genes: NP_217263 and NP_216882

785. eig3p c→h2o c+imacp c, EC 4.2.1.19
   eig3p c D-erythro-1-(Imidazol-4-yl)glycerol 3-phosphate → imacp c 3-(Imidazol-4-yl)-2-oxopropyl phosphate + h2o c H2O H2O  (cytosol)
   Genes: NP_214596

786. atp c+gln L c+h2o c+xmp c→amp c+glu L c+gmp c+2.0h c+ppi c, EC 6.3.5.2
   atp c ATP C10H12N5O13P3 + h2o c H2O H2O + xmp c Xanthosine 5'-phosphate + gln L c L-Glutamine → amp c AMP C10H12N5O7P + 2 h c H+ + gmp c GMP C10H12N5O8P + glu L c L-Glutamate + ppi c Diphosphate  (cytosol)
   Genes: NP_215351

787. gln L c+h2o c+prpp c→glu L c+ppi c+pram c, EC 2.4.2.14
   prpp c 5-Phospho-alpha-D-ribose 1-diphosphate + h2o c H2O H2O + gln L c L-Glutamine → glu L c L-Glutamate + ppi c Diphosphate + pram c 5-Phospho-beta-D-ribosylamine  (cytosol)
   Genes: NP_218155

788. atp c+gln L c+trnagln c→amp c+glntrna c+ppi c, EC 6.1.1.18
   trnagln c TRNA(Gln) + atp c ATP C10H12N5O13P3 + gln L c L-Glutamine → amp c AMP C10H12N5O7P + ppi c Diphosphate + glntrna c L-Glutaminyl-tRNA(Gln)  (cytosol)

789. atp c+gln L c+h2o c+cobya c→adp c+glu L c+pi c+co2dam c
   cobya c Cobyrinate + atp c ATP C10H12N5O13P3 + h2o c H2O H2O + gln L c L-Glutamine → pi c Phosphate + adp c ADP C10H12N5O10P2 + co2dam c Cob(II)yrinate a,c diamide + glu L c L-Glutamate  (cytosol)
   Genes: NP_215519

790. 2.0atp c+gln L c+h2o c+hco3 c→2.0adp c+cbp c+glu L c+2.0h c+pi c, EC 6.3.5.5
   2 atp c ATP C10H12N5O13P3 + h2o c H2O H2O + hco3 c Bicarbonate + gln L c L-Glutamine → pi c Phosphate + 2 adp c ADP C10H12N5O10P2 + 2 h c H+ + glu L c L-Glutamate + cbp c Carbamoyl phosphate  (cytosol)
   Genes: NP_215970 and NP_217399

791. atp c+gln L c+h2o c+acbda c→adp c+glu L c+pi c+acb c
   atp c ATP C10H12N5O13P3 + h2o c H2O H2O + acbda c Adenosyl-cobyrinate a,c-diamide + gln L c L-Glutamine → pi c Phosphate + adp c ADP C10H12N5O10P2 + glu L c L-Glutamate + acb c Adenosyl-cobyrate  (cytosol)
   Genes: NP_217181

792. uacgam c+uagmda c→h c+uaagmda c+udp c, EC 2.4.1.227
   uacgam c UDP-N-acetyl-D-glucosamine + uagmda c Undecaprenyl-diphospho-N-acetylmuramoyl-L-alanyl-D-glutamyl-meso-2,6-diaminopimeloyl-D-alanyl-D-alanine → uaagmda c Undecaprenyl-diphospho-N-acetylmuramoyl-(N-acetylglucosamine)-L-ala-D-glu-meso-2,6-diaminopimeloyl-D-ala-D-ala + h c H+ + udp c UDP C9H11N2O12P2  (cytosol)
   Genes: NP_215953

793. uaagmda c→h c+udcpdp c+peptido BS c
   uaagmda c Undecaprenyl-diphospho-N-acetylmuramoyl-(N-acetylglucosamine)-L-ala-D-glu-meso-2,6-diaminopimeloyl-D-ala-D-ala → peptido BS c Peptidoglycan subunit of Bacillus subtilis C40H62N8O21 + h c H+ + udcpdp c Undecaprenyl diphosphate  (cytosol)

794. atp c+h2o c+uacgam c+udpamagdapaa c→adp c+ala D c+pi c+udp c+CLP c
   uacgam c UDP-N-acetyl-D-glucosamine + atp c ATP C10H12N5O13P3 + h2o c H2O H2O + udpamagdapaa c UDP-N-acetylmuramoyl-L-alanyl-D-glutamyl-meso-2,6-diaminopimelyl-D-alanyl-D-alanine → pi c Phosphate + adp c ADP C10H12N5O10P2 + ala D c D-Alanine + CLP_c_Cross-linked peptidoglycan + udp c UDP C9H11N2O12P2  (cytosol)
   Genes: NP_215953

795. CLP c+teichoic c→CELLWALL c
   CLP_c_Cross-linked peptidoglycan + teichoic_c_Teichoic acid → CELLWALL_c_Cell wall  (cytosol)

796. 2400.0uacgam c+2400.0cdpglyc c+d12dg BS c→2400.0cmp c+4800.0h c+2400.0udp c+lipo2 24 BS c
   2400 cdpglyc c CDPglycerol C12H19N3O13P2 + d12dg BS c Diglucosyl 1 2 diacylglycerol C4636H8672O1500 + 2400 uacgam c UDP-N-acetyl-D-glucosamine → 4800 h c H+ + 2400 cmp c CMP C9H12N3O8P + 2400 udp c UDP C9H11N2O12P2 + lipo2 24 BS c Lipoteichoic acid n24 linked N acetyl D glucosamine C31036H54272N2400O25500P2400  (cytosol)

797. uacgam c⇌uacgala c, EC 5.1.3.2, 5.1.3.7
   uacgam c UDP-N-acetyl-D-glucosamine ⇌ uacgala_c_UDP N acetyl D galactosamine C17H25N3O17P2  (cytosol)
   Genes: NP_216520 or YP_007410963 or NP_215844 or NP_215054 or NP_217794 or NP_218371

798. uacgam c+pail pf 18 0 18 1 c→h c+udp c+acgpail pf 18 0 18 1 c
   uacgam c UDP-N-acetyl-D-glucosamine + pail pf 18 0 18 1 c Phosphatidyl inositol(plasmodium,C18:0,C18:1) → h c H+ + acgpail pf 18 0 18 1 c N-Acetyl-D-glucosaminyl phosphatidyl inositol(plasmodium,C18:0,C18:1) + udp c UDP C9H11N2O12P2  (cytosol)
   Genes: NP_217157

799. uacgam c+udcpp c→ump c+unaga c
   udcpp c Undecaprenyl phosphate + uacgam c UDP-N-acetyl-D-glucosamine → unaga c Undecaprenyl diphospho N-acetyl-glucosamine + ump c UMP C9H11N2O9P  (cytosol)

800. uacgam c+uacmam c+45.0cdpglyc c→45.0cmp c+46.0h c+udp c+ump c+gtca1 45 BS c
   uacmam c UDP-N-acetyl-D-mannosamine + 45 cdpglyc c CDPglycerol C12H19N3O13P2 + uacgam c UDP-N-acetyl-D-glucosamine → 46 h c H+ + 45 cmp c CMP C9H12N3O8P + gtca1 45 BS c Glycerol teichoic acid n45 unlinked unsubstituted C151H297N2O238P46 + udp c UDP C9H11N2O12P2 + ump c UMP C9H11N2O9P  (cytosol)

801. h2o c+uacgam c+uacmam c+45.0udpg c+45.0cdpglyc c→45.0cmp c+91.0h c+46.0udp c+ump c+gtca3 45 BS c
   uacmam c UDP-N-acetyl-D-mannosamine + 45 cdpglyc c CDPglycerol C12H19N3O13P2 + uacgam c UDP-N-acetyl-D-glucosamine + 45 udpg c UDPglucose + h2o c H2O H2O → 91 h c H+ + 45 cmp c CMP C9H12N3O8P + gtca3 45 BS c Glycerol teichoic acid n45 unlinked glucose substituted C421H749N2O464P46 + 46 udp c UDP C9H11N2O12P2 + ump c UMP C9H11N2O9P  (cytosol)

802. 2400.0udpg c+2400.0cdpglyc c+d12dg BS c→2400.0cmp c+4800.0h c+2400.0udp c+lipo1 24 BS c
   2400 cdpglyc c CDPglycerol C12H19N3O13P2 + d12dg BS c Diglucosyl 1 2 diacylglycerol C4636H8672O1500 + 2400 udpg c UDPglucose → 4800 h c H+ + lipo1 24 BS c Lipoteichoic acid n24 linked glucose substituted C26236H47072O25500P2400 + 2400 cmp c CMP C9H12N3O8P + 2400 udp c UDP C9H11N2O12P2  (cytosol)

803. udpg c⇌udpgal c, EC 5.1.3.2
   udpg c UDPglucose ⇌ udpgal c UDPgalactose  (cytosol)
   Genes: NP_216520 or YP_007410963 or NP_215054 or NP_217794 or NP_218371

804. amet c+dtbt c+ssc c→btn c+dad 5 c+met L c+unsc c
   ssc_c_Sulfurated [sulfur carrier] + dtbt c Dethiobiotin + amet c S-Adenosyl-L-methionine → btn c Biotin + met L c L-Methionine + unsc_c_Unsulfurated [sulfur carrier] + dad 5 c 5'-Deoxyadenosine  (cytosol)
   Genes: YP_177692

805. h2o c+rhcys c→hcys L c+rib D c, EC 4.4.1.21
   rhcys c S-Ribosyl-L-homocysteine + h2o c H2O H2O → hcys L c L-Homocysteine + rib D c D-Ribose  (cytosol)

806. 2.0amet c+uppg3 c→2.0ahcys c+2.0h c+shcl c, EC 2.1.1.107
   uppg3 c Uroporphyrinogen III + 2 amet c S-Adenosyl-L-methionine → 2 ahcys c S-Adenosyl-L-homocysteine + 2 h c H+ + shcl c Dihydrosirohydrochlorin C42H40N4O16  (cytosol)
   Genes: NP_215997

807. amet c+copre4 c→ahcys c+codscl5a c
   amet c S-Adenosyl-L-methionine + copre4 c Cobalt-precorrin 4 → ahcys c S-Adenosyl-L-homocysteine + codscl5a c Cobalt-precorrin-5a  (cytosol)
   Genes: NP_215997

808. 2.05aop c→h c+2.0h2o c+ppbng c, EC 4.2.1.24
   2 5aop c 5-Amino-4-oxopentanoate → h c H+ + ppbng c Porphobilinogen + 2 h2o c H2O H2O  (cytosol)
   Genes: NP_215527

809. h2o c+4.0ppbng c→hmbil c+4.0nh4 c, EC 4.3.1.8, 2.5.1.61
   4 ppbng c Porphobilinogen + h2o c H2O H2O → hmbil c Hydroxymethylbilane + 4 nh4 c Ammonium  (cytosol)
   Genes: NP_215162

810. cbpcr8x c→7.0h c+cobya c
   cbpcr8x c Cobalt-precorrin-8x → 7 h c H+ + cobya c Cobyrinate  (cytosol)
   Genes: NP_215624

811. ser L m+thf m⇌gly m+h2o m+mlthf m, EC 2.1.2.1
   ser L m L-Serine + thf m 5,6,7,8-Tetrahydrofolate ⇌ gly m Glycine + mlthf m 5,10-Methylenetetrahydrofolate + h2o m H2O H2O  (mitochondria)
   Genes: NP_218285 or NP_216057

812. gly m+nad m+thf m→co2 m+mlthf m+nadh m+nh4 m, EC 1.8.1.4, 1.4.4.2, 2.1.2.10
   gly m Glycine + thf m 5,6,7,8-Tetrahydrofolate + nad m Nicotinamide adenine dinucleotide → mlthf m 5,10-Methylenetetrahydrofolate + nh4 m Ammonium + co2 m CO2 CO2 + nadh m Nicotinamide adenine dinucleotide - reduced  (mitochondria)

813. h m+nadh m+o2 m+2ommbl m→h2o m+nad m+2omhmbl m
   2ommbl m 2-Octaprenyl-3-methyl-6-methoxy- 1,4-benzoquinol + o2 m O2 O2 + h m H+ + nadh m Nicotinamide adenine dinucleotide - reduced → h2o m H2O H2O + nad m Nicotinamide adenine dinucleotide + 2omhmbl m 2-Octaprenyl-3-methyl-5-hydroxy-6-methoxy-1,4-benzoquinol  (mitochondria)

814. 4mop m+coa m+nad m⇌co2 m+nadh m+ivcoa m, EC 1.2.1.25
   4mop m 4-Methyl-2-oxopentanoate + coa m Coenzyme A + nad m Nicotinamide adenine dinucleotide ⇌ ivcoa m Isovaleryl-CoA + co2 m CO2 CO2 + nadh m Nicotinamide adenine dinucleotide - reduced  (mitochondria)

815. 5.0h m+3.0nadh m+no2 m→2.0h2o m+3.0nad m+nh4 m
   no2 m Nitrite + 5 h m H+ + 3 nadh m Nicotinamide adenine dinucleotide - reduced → nh4 m Ammonium + 2 h2o m H2O H2O + 3 nad m Nicotinamide adenine dinucleotide  (mitochondria)
   Genes: NP_218372

816. 3mop m+coa m+nad m⇌co2 m+nadh m+2mbcoa m, EC 1.2.1.25
   coa m Coenzyme A + nad m Nicotinamide adenine dinucleotide + 3mop m (S)-3-Methyl-2-oxopentanoate ⇌ 2mbcoa m 2-Methylbutanoyl-CoA + co2 m CO2 CO2 + nadh m Nicotinamide adenine dinucleotide - reduced  (mitochondria)

817. h m+nadh m+o2 m+2oph m→h2o m+nad m+2ohph m
   o2 m O2 O2 + 2oph m 2-Octaprenylphenol + h m H+ + nadh m Nicotinamide adenine dinucleotide - reduced → 2ohph m 2-Octaprenyl-6-hydroxyphenol + h2o m H2O H2O + nad m Nicotinamide adenine dinucleotide  (mitochondria)

818. 3mob m+coa m+nad m⇌co2 m+nadh m+ibcoa m, EC 1.2.1.25
   coa m Coenzyme A + 3mob m 3-Methyl-2-oxobutanoate + nad m Nicotinamide adenine dinucleotide ⇌ co2 m CO2 CO2 + nadh m Nicotinamide adenine dinucleotide - reduced + ibcoa m Isobutyryl-CoA  (mitochondria)

819. coa m+nad m+pyr m→accoa m+co2 m+nadh m, EC 1.2.4.1, 1.2.1.51, 1.8.1.4, 2.3.1.12
   pyr m Pyruvate + coa m Coenzyme A + nad m Nicotinamide adenine dinucleotide → accoa m Acetyl-CoA + co2 m CO2 CO2 + nadh m Nicotinamide adenine dinucleotide - reduced  (mitochondria)

820. akg m+coa m+nad m→co2 m+nadh m+succoa m, EC 2.3.1.61, 1.2.4.2, 1.2.1.52, 1.8.1.4
   coa m Coenzyme A + nad m Nicotinamide adenine dinucleotide + akg m 2-Oxoglutarate → succoa m Succinyl-CoA + co2 m CO2 CO2 + nadh m Nicotinamide adenine dinucleotide - reduced  (mitochondria)

821. coa m+gtp m+succ m⇌gdp m+pi m+succoa m, EC 6.2.1.4
   succ m Succinate + coa m Coenzyme A + gtp m GTP C10H12N5O14P3 ⇌ succoa m Succinyl-CoA + pi m Phosphate + gdp m GDP C10H12N5O11P2  (mitochondria)
   Genes: NP_214518 and NP_218417

822. atp m+coa m+succ m⇌adp m+pi m+succoa m, EC 6.2.1.5
   succ m Succinate + coa m Coenzyme A + atp m ATP C10H12N5O13P3 ⇌ succoa m Succinyl-CoA + adp m ADP C10H12N5O10P2 + pi m Phosphate  (mitochondria)
   Genes: NP_214518 and NP_218417

823. gsn c+h2o c→gua c+rib D c, EC 3.2.2.1, 3.2.2.8
   h2o c H2O H2O + gsn c Guanosine → gua c Guanine + rib D c D-Ribose  (cytosol)
   Genes: NP_216438

824. 4abz c+2ahhmd c→dhpt c+ppi c, EC 2.5.1.15
   4abz c 4-Aminobenzoate + 2ahhmd c 2 Amino 4 hydroxy 6 hydroxymethyl 7 8 dihydropteridine diphosphate C7H8N5O8P2 → dhpt c Dihydropteroate + ppi c Diphosphate  (cytosol)
   Genes: NP_216046 or NP_215370

825. h2o c+tmp c→h c+pppi c
   tmp c Trimetaphosphate P3O9 + h2o c H2O H2O → h c H+ + pppi c Inorganic triphosphate  (cytosol)

826. h2o c+pppi c→h c+pi c+ppi c, EC 3.6.1.25
   pppi c Inorganic triphosphate + h2o c H2O H2O → pi c Phosphate + h c H+ + ppi c Diphosphate  (cytosol)

827. h2o c+cadprib c→adprib c
   cadprib c Cyclic adenosine diphosphate ribose(cADPR) + h2o c H2O H2O → adprib c ADPribose C15H21N5O14P2  (cytosol)

828. pe pf 18 1 18 2 r+m4gacpail pf 18 0 18 1 16 0 r→dag pf 18 1 18 2 r+mem3gacpail pf 18 0 18 1 16 0 r
   m4gacpail pf 18 0 18 1 16 0 r Tetramannosyl-glucosaminyl-acylphosphatidyl inositol(plasmodium,C18:0,C18:1,C16:0) + pe pf 18 1 18 2 r Phosphatidyl ethanolamine(plasmodium,C18:1,C18:2) → dag pf 18 1 18 2 r Diacylglycerol(plasmodium,C18:1,C18:2) + mem3gacpail pf 18 0 18 1 16 0 r Mannosyl,phosphoethanolaminyl,trimannosyl-glucosaminyl-acylphosphatidyl inositol(plasmodium,C18:0,C18:1,C16:0)  (endoplasmic reticulum)

829. h m+3ophb m→co2 m+2oph m
   h m H+ + 3ophb m 3-Octaprenyl-4-hydroxybenzoate → 2oph m 2-Octaprenylphenol + co2 m CO2 CO2  (mitochondria)

830. h m+nadph m+o2 m+2oph m→h2o m+nadp m+2ohph m
   o2 m O2 O2 + 2oph m 2-Octaprenylphenol + nadph m Nicotinamide adenine dinucleotide phosphate - reduced + h m H+ → 2ohph m 2-Octaprenyl-6-hydroxyphenol + h2o m H2O H2O + nadp m Nicotinamide adenine dinucleotide phosphate  (mitochondria)

831. icit m+nadp m⇌akg m+co2 m+nadph m, EC 1.1.1.42
   icit m Isocitrate + nadp m Nicotinamide adenine dinucleotide phosphate ⇌ nadph m Nicotinamide adenine dinucleotide phosphate - reduced + akg m 2-Oxoglutarate + co2 m CO2 CO2  (mitochondria)
   Genes: NP_215956

832. h m+nadph m+trdox m→nadp m+trdrd m, EC 1.6.4.5, 1.8.1.9
   nadph m Nicotinamide adenine dinucleotide phosphate - reduced + trdox m Oxidized thioredoxin + h m H+ → trdrd m Reduced thioredoxin + nadp m Nicotinamide adenine dinucleotide phosphate  (mitochondria)

833. h m+nadph m+o2 m+2ommbl m→h2o m+nadp m+2omhmbl m
   2ommbl m 2-Octaprenyl-3-methyl-6-methoxy- 1,4-benzoquinol + o2 m O2 O2 + nadph m Nicotinamide adenine dinucleotide phosphate - reduced + h m H+ → h2o m H2O H2O + 2omhmbl m 2-Octaprenyl-3-methyl-5-hydroxy-6-methoxy-1,4-benzoquinol + nadp m Nicotinamide adenine dinucleotide phosphate  (mitochondria)

834. dtbt c+2.0s c→btn c+h c+h2s c, EC 2.8.1.6
   dtbt c Dethiobiotin + 2 s c Sulfur → h c H+ + btn c Biotin + h2s c Hydrogen sulfide  (cytosol)
   Genes: YP_177692

835. prfp c⇌prlp c, EC 5.3.1.16
   prfp c 1-(5-Phosphoribosyl)-5-[(5-phosphoribosylamino)methylideneamino]imidazole-4-carboxamide ⇌ prlp c 5-[(5-phospho-1-deoxyribulos-1-ylamino)methylideneamino]-1-(5-phosphoribosyl)imidazole-4-carboxamide  (cytosol)
   Genes: NP_218060

836. cyan c+mercppyr c→h c+pyr c+tcynt c, EC 2.8.1.2
   cyan c Hydrogen cyanide + mercppyr c Mercaptopyruvate → h c H+ + tcynt c Thiocyanate + pyr c Pyruvate  (cytosol)
   Genes: NP_214865 or NP_216717 or NP_215394 or NP_214934

837. hmbil h→h2o h+uppg1 h
   hmbil h Hydroxymethylbilane → uppg1 h Uroporphyrinogen I + h2o h H2O H2O  (chloroplast)

838. 4.0h h+uppg1 h→4.0co2 h+cpppg1 h, EC 4.1.1.37
   4 h h H+ + uppg1 h Uroporphyrinogen I → cpppg1 h Coproporphyrinogen I + 4 co2 h CO2 CO2  (chloroplast)
   Genes: NP_215758

839. h2o c+lacgth c→gthrd c+2.0h c+lac D c
   lacgth c S-lactoyl-glutathione + h2o c H2O H2O → 2 h c H+ + lac D c D-Lactate + gthrd c Reduced glutathione  (cytosol)
   Genes: NP_217558 or NP_217487

840. man1p c⇌man6p c, EC 5.4.2.8
   man1p c D-Mannose 1-phosphate ⇌ man6p c D-Mannose 6-phosphate  (cytosol)
   Genes: NP_217654 or NP_217856

841. gtp c+3.0h2o c→for c+2.0h c+ppi c+25dhpp c
   3 h2o c H2O H2O + gtp c GTP C10H12N5O14P3 → for c Formate + 2 h c H+ + ppi c Diphosphate + 25dhpp c 2 5 Diamino 6 hydroxy 4 5 phosphoribosylamino pyrimidine C9H14N5O8P  (cytosol)
   Genes: NP_215411 or NP_215917

842. g3pg c+h2o c→glyc c+glyc3p c+h c, EC 3.1.4.46
   h2o c H2O H2O + g3pg c Glycerophosphoglycerol → h c H+ + glyc c Glycerol + glyc3p c Glycerol 3-phosphate  (cytosol)
   Genes: NP_216903

843. h2o c+mi1p D c→inost c+pi c, EC 3.1.3.25
   h2o c H2O H2O + mi1p D c 1D-myo-Inositol 1-phosphate → pi c Phosphate + inost c Myo-Inositol  (cytosol)
   Genes: NP_215845

844. atp c+ptcys c→4ppcys c+adp c
   ptcys c N-Pantothenoylcysteine + atp c ATP C10H12N5O13P3 → adp c ADP C10H12N5O10P2 + 4ppcys c N-((R)-4-Phosphopantothenoyl)-L-cysteine  (cytosol)
   Genes: NP_216914

845. acgal6p c→tag6p D c
   acgal6p c N Acetyl D galactosamine 6 phosphate C8H16NO9P → tag6p D c D-Tagatose 6-phosphate  (cytosol)

846. atp c+tag6p D c→adp c+h c+tagdp D c, EC 2.7.1.11, 2.7.1.144, 2.7.1.56
   atp c ATP C10H12N5O13P3 + tag6p D c D-Tagatose 6-phosphate → adp c ADP C10H12N5O10P2 + h c H+ + tagdp D c D-Tagatose 1,6-biphosphate  (cytosol)
   Genes: NP_215315 or NP_216781

847. atp c+f1p c→adp c+fdp c+h c, EC 2.7.1.56
   f1p c D-Fructose 1-phosphate + atp c ATP C10H12N5O13P3 → adp c ADP C10H12N5O10P2 + h c H+ + fdp c D-Fructose 1,6-bisphosphate  (cytosol)
   Genes: NP_216781

848. h2o c+isomal c→2.0glc D c, EC 3.2.1.10
   isomal c Isomaltose C12H22O11 + h2o c H2O H2O → 2 glc D c D-Glucose  (cytosol)
   Genes: NP_216925 or NP_217990

849. pe pf 16 0 18 1 r+m4gacpail pf 18 0 18 1 16 0 r→dag pf 16 0 18 1 r+mem3gacpail pf 18 0 18 1 16 0 r
   pe pf 16 0 18 1 r Phosphatidyl ethanolamine(plasmodium,C16:0,C18:1) + m4gacpail pf 18 0 18 1 16 0 r Tetramannosyl-glucosaminyl-acylphosphatidyl inositol(plasmodium,C18:0,C18:1,C16:0) → dag pf 16 0 18 1 r Diacylglycerol(plasmodium,C16:0,C18:1) + mem3gacpail pf 18 0 18 1 16 0 r Mannosyl,phosphoethanolaminyl,trimannosyl-glucosaminyl-acylphosphatidyl inositol(plasmodium,C18:0,C18:1,C16:0)  (endoplasmic reticulum)

850. h2o c+pgpdioctdec c→h c+pi c+phosglcdioctdec c
   pgpdioctdec_c_Phosphatidylglycerophosphate dioctadecanoyl + h2o c H2O H2O → pi c Phosphate + phosglcdioctdec_c_Phosphatidylglycerol dioctadecanoyl + h c H+  (cytosol)

851. digludstgl c+phosglcdioctdec c⇌gpgl c+mglucsyldstgl c
   phosglcdioctdec_c_Phosphatidylglycerol dioctadecanoyl + digludstgl_c_Diglucosyl-1,2 distearoylglycerol ⇌ gpgl c Glycerophosphoglycoglycerolipid + mglucsyldstgl_c_Monoglucosyl-1,2 distearoylglycerol  (cytosol)

852. dgludpalmgl c+phosglcdihexdec c⇌gpgl c+mglucsyldpalmgl c
   dgludpalmgl_c_Diglucosyl-1,2 dipalmitoylglycerol + phosglcdihexdec_c_Phosphatidylglycerol dihexadecanoyl ⇌ gpgl c Glycerophosphoglycoglycerolipid + mglucsyldpalmgl_c_Monoglucosyl-1,2 dipalmitoylglycerol  (cytosol)